Pathway: Biosynthesis of amino acids - Agrilus planipennis (emerald ash borer)
KEGG pathway apln01230
Organism: Agrilus planipennis (emerald ash borer) (Eukaryotes > Animals > Insects > Coleoptera)
Derived from the reference map by orthology, which does not show that the pathway is active here.
Class: Pathway map

[Glycolysis, core module involving three-carbon compounds (module M00002, complete in this genome)]
Step 1: Glycerone phosphate <=> D-Glyceraldehyde 3-phosphate. D-Glyceraldehyde 3-phosphate <=> Glycerone phosphate (R01015, EC 5.3.1.1). Catalysed by triosephosphate isomerase (TIM): Tpi (108738512).
Step 2: D-Glyceraldehyde 3-phosphate <=> 3-Phospho-D-glyceroyl phosphate. D-Glyceraldehyde 3-phosphate + Orthophosphate + NAD+ <=> 3-Phospho-D-glyceroyl phosphate + NADH + H+ (R01061, EC 1.2.1.12). Catalysed by glyceraldehyde 3-phosphate dehydrogenase (phosphorylating): 108735352, 108736451, 108736463, 108737826, 108743886.
Step 3: 3-Phospho-D-glyceroyl phosphate <=> 3-Phospho-D-glycerate. ATP + 3-Phospho-D-glycerate <=> ADP + 3-Phospho-D-glyceroyl phosphate (R01512, EC 2.7.2.3). Catalysed by phosphoglycerate kinase: 108734523.
Step 4: 3-Phospho-D-glycerate <=> 2-Phospho-D-glycerate. 2-Phospho-D-glycerate <=> 3-Phospho-D-glycerate (R01518, EC 5.4.2.11). Catalysed by 2,3-bisphosphoglycerate-dependent phosphoglycerate mutase: 108737580.
Step 5: 2-Phospho-D-glycerate <=> Phosphoenolpyruvate. 2-Phospho-D-glycerate <=> Phosphoenolpyruvate + H2O (R00658, EC 4.2.1.11). Catalysed by enolase 1/2/3: Eno (108736777), 108739020.
Step 6: Phosphoenolpyruvate => Pyruvate. ATP + Pyruvate <=> ADP + Phosphoenolpyruvate (R00200, EC 2.7.1.40). Catalysed by pyruvate kinase: 108743831, 108743833.

[Pentose phosphate pathway, non-oxidative phase, fructose-6P => ribose-5P (module M00007, complete in this genome)]
Step 1: D-Fructose 6-phosphate + D-Glyceraldehyde 3-phosphate <=> D-Erythrose 4-phosphate + D-Xylulose 5-phosphate (R01067, EC 2.2.1.1). Catalysed by transketolase: 108735266.
Step 2: D-Erythrose 4-phosphate + D-Fructose 6-phosphate <=> Sedoheptulose 7-phosphate + D-Glyceraldehyde 3-phosphate. Sedoheptulose 7-phosphate + D-Glyceraldehyde 3-phosphate <=> D-Erythrose 4-phosphate + D-Fructose 6-phosphate (R08575, EC 2.2.1.2). Catalysed by transaldolase: 108739702.
Step 3: Sedoheptulose 7-phosphate + D-Glyceraldehyde 3-phosphate <=> D-Ribose 5-phosphate + D-Xylulose 5-phosphate (R01641, EC 2.2.1.1). Catalysed by transketolase: 108735266.
Step 4: D-Xylulose 5-phosphate <=> D-Ribulose 5-phosphate. D-Ribulose 5-phosphate <=> D-Xylulose 5-phosphate (R01529, EC 5.1.3.1). Catalysed by ribulose-phosphate 3-epimerase: Rpe (108743838).
Step 5: D-Ribulose 5-phosphate <=> D-Ribose 5-phosphate. D-Ribose 5-phosphate <=> D-Ribulose 5-phosphate (R01056, EC 5.3.1.6). Catalysed by ribose 5-phosphate isomerase A: 108733540.

[Citrate cycle, first carbon oxidation, oxaloacetate => 2-oxoglutarate (module M00010, complete in this genome)]
Step 1: Oxaloacetate + Acetyl-CoA => Citrate. Citrate + CoA <=> Acetyl-CoA + H2O + Oxaloacetate (R00351, EC 2.3.3.1). Catalysed by citrate synthase: kdn (108737743).
Step 2: Citrate => Isocitrate. Citrate <=> cis-Aconitate + H2O (R01325, EC 4.2.1.3). Catalysed by aconitate hydratase: 108737703. Then: Isocitrate <=> cis-Aconitate + H2O (R01900, EC 4.2.1.3). Catalysed by aconitate hydratase: 108737703. Alternatively: Citrate <=> Isocitrate (R01324, EC 4.2.1.3). Catalysed by aconitate hydratase: 108737703.
Step 3: Isocitrate => 2-Oxoglutarate. Isocitrate + NADP+ <=> Oxalosuccinate + NADPH + H+ (R01899, EC 1.1.1.42). Catalysed by isocitrate dehydrogenase: Idh (108744391). Then: Oxalosuccinate <=> 2-Oxoglutarate + CO2 (R00268, EC 1.1.1.42). Catalysed by isocitrate dehydrogenase: Idh. Alternatively: Isocitrate + NADP+ <=> 2-Oxoglutarate + CO2 + NADPH + H+ (R00267, EC 1.1.1.42). Catalysed by isocitrate dehydrogenase: Idh. Alternatively: Isocitrate + NAD+ <=> 2-Oxoglutarate + CO2 + NADH + H+ (R00709, EC 1.1.1.41). Catalysed by isocitrate dehydrogenase (NAD+): Idh3a (108733826), 108741147, 108742097, Idh3b (108745217).

[Serine biosynthesis, glycerate-3P => serine (module M00020, complete in this genome)]
Step 1: 3-Phospho-D-glycerate <=> 3-Phosphonooxypyruvate. 3-Phospho-D-glycerate + NAD+ <=> 3-Phosphonooxypyruvate + NADH + H+ (R01513, EC 1.1.1.95). Catalysed by D-3-phosphoglycerate dehydrogenase / 2-oxoglutarate reductase: 108732942.
Step 2: 3-Phosphonooxypyruvate <=> O-Phospho-L-serine. O-Phospho-L-serine + 2-Oxoglutarate <=> 3-Phosphonooxypyruvate + L-Glutamate (R04173, EC 2.6.1.52). Catalysed by phosphoserine aminotransferase: 108735718.
Step 3: O-Phospho-L-serine => L-Serine. O-Phospho-L-serine + H2O <=> L-Serine + Orthophosphate (R00582, EC 3.1.3.3). Catalysed by phosphoserine phosphatase: 108743058.

[Proline biosynthesis, glutamate => proline (module M00015, complete in this genome)]
Step 1: L-Glutamate => L-Glutamyl 5-phosphate. ATP + L-Glutamate <=> ADP + L-Glutamyl 5-phosphate (R00239, EC 2.7.2.11). Catalysed by delta-1-pyrroline-5-carboxylate synthetase: 108739410.
Step 2: L-Glutamyl 5-phosphate => L-Glutamate 5-semialdehyde. L-Glutamate 5-semialdehyde + Orthophosphate + NADP+ <=> L-Glutamyl 5-phosphate + NADPH + H+ (R03313, EC 1.2.1.41). Catalysed by delta-1-pyrroline-5-carboxylate synthetase: 108739410.
Step 3: L-Glutamate 5-semialdehyde => (S)-1-Pyrroline-5-carboxylate. L-Glutamate 5-semialdehyde <=> (S)-1-Pyrroline-5-carboxylate + H2O (R03314). Non-enzymatic.
Step 4: (S)-1-Pyrroline-5-carboxylate => L-Proline. L-Proline + NADP+ <=> (S)-1-Pyrroline-5-carboxylate + NADPH + H+ (R01251, EC 1.5.1.2). Catalysed by pyrroline-5-carboxylate reductase: 108738580, P5cr (108738581), P5cr-2 (108739384).

[Cysteine biosynthesis, homocysteine + serine => cysteine (module M00338, complete in this genome)]
Step 1: L-Serine + L-Homocysteine => L-Cystathionine. L-Serine + L-Homocysteine <=> L-Cystathionine + H2O (R01290, EC 4.2.1.22). Catalysed by cystathionine beta-synthase: 108742572.
Step 2: L-Cystathionine => L-Cysteine. L-Cystathionine + H2O <=> L-Cysteine + Ammonia + 2-Oxobutanoate (R01001, EC 4.4.1.1). Catalysed by cystathionine gamma-lyase: 108734932, 108734934, 108738603, 108741735, 108742392, 112906288.

[Further reactions]
- 3-Methyl-2-oxobutanoic acid <=> L-Valine. L-Valine + 2-Oxoglutarate <=> 3-Methyl-2-oxobutanoic acid + L-Glutamate (R01214, EC 2.6.1.42). Catalysed by branched-chain amino acid aminotransferase: Bcat (108735162).
- (S)-3-Methyl-2-oxopentanoic acid <=> L-Isoleucine. L-Isoleucine + 2-Oxoglutarate <=> (S)-3-Methyl-2-oxopentanoic acid + L-Glutamate (R02199, EC 2.6.1.42). Catalysed by branched-chain amino acid aminotransferase: Bcat.
- L-Methionine => S-Adenosyl-L-methionine. Orthophosphate + Diphosphate + S-Adenosyl-L-methionine <=> ATP + L-Methionine + H2O (R00177, EC 2.5.1.6). Catalysed by S-adenosylmethionine synthetase: 108738569.
- N-Acetylornithine => L-Ornithine. N-Acetylornithine + H2O <=> Acetate + L-Ornithine (R00669, EC 3.5.1.14). Catalysed by aminoacylase: 108734169.
- Carbamoyl phosphate + L-Ornithine => L-Citrulline. Carbamoyl phosphate + L-Ornithine <=> Orthophosphate + L-Citrulline (R01398, EC 2.1.3.3). Catalysed by ornithine carbamoyltransferase: 108739752.
- L-Arginine => L-Ornithine + Urea. L-Arginine + H2O <=> L-Ornithine + Urea (R00551, EC 3.5.3.1). Catalysed by arginase: arg (108738171).
- D-Fructose 6-phosphate <=> D-Fructose 1,6-bisphosphate. ATP + D-Fructose 6-phosphate <=> ADP + D-Fructose 1,6-bisphosphate (R00756, EC 2.7.1.11). Catalysed by 6-phosphofructokinase 1: 108742331.
- D-Fructose 1,6-bisphosphate <=> D-Glyceraldehyde 3-phosphate. D-Fructose 1,6-bisphosphate <=> Glycerone phosphate + D-Glyceraldehyde 3-phosphate (R01068, EC 4.1.2.13). Catalysed by fructose-bisphosphate aldolase, class I: 108732624, 108739654, 108744533.
- Phenylpyruvate => L-Phenylalanine. L-Phenylalanine + 2-Oxoglutarate <=> Phenylpyruvate + L-Glutamate (R00694, EC 2.6.1.1). Catalysed by aspartate aminotransferase, cytoplasmic: 108735591, 108741316; aspartate aminotransferase, mitochondrial: Got2 (108739821).
- 3-(4-Hydroxyphenyl)pyruvate => L-Tyrosine. L-Tyrosine + 2-Oxoglutarate <=> 3-(4-Hydroxyphenyl)pyruvate + L-Glutamate (R00734, EC 2.6.1.1). Catalysed by aspartate aminotransferase, cytoplasmic: 108735591, 108741316; aspartate aminotransferase, mitochondrial: Got2.
- D-Ribose 5-phosphate => 5-Phospho-alpha-D-ribose 1-diphosphate. ATP + D-Ribose 5-phosphate <=> AMP + 5-Phospho-alpha-D-ribose 1-diphosphate (R01049, EC 2.7.6.1). Catalysed by ribose-phosphate pyrophosphokinase: Prps (108742332).
- Pyruvate => Oxaloacetate. ATP + Pyruvate + HCO3- <=> ADP + Orthophosphate + Oxaloacetate (R00344, EC 6.4.1.1). Catalysed by pyruvate carboxylase: 108742355.
- L-Aspartate <=> Oxaloacetate. L-Aspartate + 2-Oxoglutarate <=> Oxaloacetate + L-Glutamate (R00355, EC 2.6.1.1). Catalysed by aspartate aminotransferase, cytoplasmic: 108735591, 108741316; aspartate aminotransferase, mitochondrial: Got2.
- L-Aspartate => L-Asparagine. ATP + L-Aspartate + L-Glutamine + H2O <=> AMP + Diphosphate + L-Asparagine + L-Glutamate (R00578, EC 6.3.5.4). Catalysed by asparagine synthase (glutamine-hydrolysing): 108742176, 108742177.
- L-Glutamate => L-Glutamine. ATP + L-Glutamate + Ammonia <=> ADP + Orthophosphate + L-Glutamine (R00253, EC 6.3.1.2). Catalysed by glutamine synthetase: 108736647, Gs2 (108736781).
- L-Threonine <=> Glycine. L-Threonine <=> Glycine + Acetaldehyde (R00751, EC 4.1.2.48). Catalysed by threonine aldolase: 108732622.
- Glycine <=> L-Serine. 5,10-Methylenetetrahydrofolate + Glycine + H2O <=> Tetrahydrofolate + L-Serine (R00945, EC 2.1.2.1). Catalysed by glycine hydroxymethyltransferase: Shmt (108735925).
- 2-Oxoglutarate <=> L-Glutamate. L-Alanine + 2-Oxoglutarate <=> Pyruvate + L-Glutamate (R00258, EC 2.6.1.2). Catalysed by alanine transaminase: 108744664, 108744665.
- (S)-1-Pyrroline-5-carboxylate => L-Proline. L-Proline + NAD+ <=> (S)-1-Pyrroline-5-carboxylate + NADH + H+ (R01248, EC 1.5.1.2). Catalysed by pyrroline-5-carboxylate reductase: 108738580, P5cr, P5cr-2.
- L-Phenylalanine => L-Tyrosine. Tetrahydrobiopterin + L-Phenylalanine + Oxygen <=> Dihydrobiopterin + L-Tyrosine + H2O (R01795, EC 1.14.16.1). Catalysed by phenylalanine-4-hydroxylase: 108737165.
- L-Leucine <=> 4-Methyl-2-oxopentanoate. L-Leucine + 2-Oxoglutarate <=> 4-Methyl-2-oxopentanoate + L-Glutamate (R01090, EC 2.6.1.42). Catalysed by branched-chain amino acid aminotransferase: Bcat.

[Other genes on the map]
- 108732952: glutamate synthase [NADH], amyloplastic isoform X1 [K00264; EC 1.4.1.14]

[Modules complete in this genome]
- Serine biosynthesis, glycerate-3P => serine (M00020)
- Cysteine biosynthesis, homocysteine + serine => cysteine (M00338)
- Citrate cycle, first carbon oxidation, oxaloacetate => 2-oxoglutarate (M00010)
- Glycolysis, core module involving three-carbon compounds (M00002)
- PRPP biosynthesis, ribose-5P => PRPP (M00005)
- Pentose phosphate pathway, non-oxidative phase, fructose-6P => ribose-5P (M00007)
- Proline biosynthesis, glutamate => proline (M00015)
